One subsystem of AGORA2 Lachnoclostridium nov ERR1022434, a genome-scale metabolic model of Lachnoclostridium nov ERR1022434, version 2.01: 144 reactions and 20 genes (part 1 of 2).
Reactions are grouped by the subsystem they have in other AGORA2 strains.

- 14-methyl-hexa-decanoyl-ACP + CoA <-> acyl carrier protein + fa12coa,Anteiso-C17:0 CoA Anteisoheptadecanoyl-CoA in the cytoplasm. 14-methyl-hexa-decanoyl-ACP[acyl-carrier-protein] transferase (EC 2.3.1.180), encoded by ERR1022434.contigs.RAST.CDS.1239 or ERR1022434.contigs.RAST.CDS.2540.
- 2-methylbutanoyl-CoA(4-) + acyl carrier protein <-> 2-methylbutanoyl-ACP,2-methylbutyryl-ACP + CoA in the cytoplasm. 2-methylbutanoyl-CoA[acyl-carrier-protein] transferase (EC 2.3.1.180), encoded by ERR1022434.contigs.RAST.CDS.1239 or ERR1022434.contigs.RAST.CDS.2540.
- 12-methyl-tetra-decanoyl-ACP + CoA <-> acyl carrier protein + fa4coa,Anteiso-C15:0 CoA Anteisopentadecanoyl-CoA in the cytoplasm. 12-methyl-tetra-decanoyl-ACP[acyl-carrier-protein] transferase (EC 2.3.1.180), encoded by ERR1022434.contigs.RAST.CDS.1239 or ERR1022434.contigs.RAST.CDS.2540.
- acyl carrier protein + isobutyryl-CoA(4-) <-> 2-methylpropionyl-ACP,isobutyryl-ACP + CoA in the cytoplasm. 2-methylpropionyl-CoA[acyl-carrier-protein] transferase (EC 2.3.1.180), encoded by ERR1022434.contigs.RAST.CDS.1239 or ERR1022434.contigs.RAST.CDS.2540.
- 14-methyl-pentadecanoyl-ACP + CoA <-> acyl carrier protein + fa6coa,Iso-C16:0 CoA Isohexadecanoyl-CoA in the cytoplasm. 14-methyl-pentadecanoyl-ACP[acyl-carrier-protein] transferase (EC 2.3.1.180), encoded by ERR1022434.contigs.RAST.CDS.1239 or ERR1022434.contigs.RAST.CDS.2540.
- 15-methyl-hexa-decanoyl-ACP + CoA <-> acyl carrier protein + fa11coa, Iso-C17:0 CoA Isoheptadecanoyl-CoA in the cytoplasm. 15-methyl-hexa-decanoyl-ACP[acyl-carrier-protein] transferase (EC 2.3.1.180), encoded by ERR1022434.contigs.RAST.CDS.2540 or ERR1022434.contigs.RAST.CDS.1239.
- 13-methyl-tetra-decanoyl-ACP + CoA <-> acyl carrier protein + fa3coa,Iso-C15:0 CoA Isopentadecanoyl-CoA in the cytoplasm. 13-methyl-tetra-decanoyl-ACP[acyl-carrier-protein] transferase (EC 2.3.1.180), encoded by ERR1022434.contigs.RAST.CDS.1239 or ERR1022434.contigs.RAST.CDS.2540.
- 12-methyl-tridecanoyl-ACP + CoA <-> acyl carrier protein + fa1coa,Iso-C14:0 CoA Isotetradecanoyl-CoA in the cytoplasm. 12-methyl-tridecanoyl-ACP[acyl-carrier-protein] transferase (EC 2.3.1.180), encoded by ERR1022434.contigs.RAST.CDS.1239 or ERR1022434.contigs.RAST.CDS.2540.
- acyl carrier protein + Isovaleryl-CoA <-> 3-methylbutanoyl-ACP,isovaleryl-ACP + CoA in the cytoplasm. 3-methylbutanoyl-CoA[acyl-carrier-protein] transferase (EC 2.3.1.180), encoded by ERR1022434.contigs.RAST.CDS.1239 or ERR1022434.contigs.RAST.CDS.2540.
- CoA + Palmitoyl-ACP (n-C16:0ACP) <-> acyl carrier protein + Palmitoyl-CoA (n-C16:0CoA) in the cytoplasm. hexadecanoyl-ACP[acyl-carrier-protein] transferase (EC 2.3.1.180), encoded by ERR1022434.contigs.RAST.CDS.2540 or ERR1022434.contigs.RAST.CDS.1239.
- CoA + Octadecanoyl-ACP (n-C18:0ACP) <-> acyl carrier protein + Stearoyl-CoA (n-C18:0CoA) in the cytoplasm. stearyl-ACP[acyl-carrier-protein] transferase (EC 2.3.1.180), encoded by ERR1022434.contigs.RAST.CDS.1239 or ERR1022434.contigs.RAST.CDS.2540.
- CoA + Myristoyl-ACP (n-C14:0ACP) <-> acyl carrier protein + Tetradecanoyl-CoA (n-C14:0CoA) in the cytoplasm. tetradecanoyl-ACP[acyl-carrier-protein] transferase (EC 2.3.1.180), encoded by ERR1022434.contigs.RAST.CDS.1239 or ERR1022434.contigs.RAST.CDS.2540.
- 1-tetradecanoyl-sn-glycerol 3-phosphate + Tetradecanoyl-CoA (n-C14:0CoA) -> CoA + 1,2-ditetradecanoyl-sn-glycerol 3-phosphate in the cytoplasm. myristoyl-1-acylglycerol-3-phosphate O-acyltransferase (EC 2.3.1.51), encoded by ERR1022434.contigs.RAST.CDS.109 or ERR1022434.contigs.RAST.CDS.1852.
- CTP + H+ + 1,2-ditetradecanoyl-sn-glycerol 3-phosphate -> CDP-1,2-ditetradecanoylglycerol + Diphosphate in the cytoplasm. CDP-diacylglycerol synthetase (n-C14:0) (EC 2.7.7.41), encoded by ERR1022434.contigs.RAST.CDS.894.
- CDP-1,2-ditetradecanoylglycerol + Glycerol 3-phosphate -> CMP + H+ + Phosphatidylglycerophosphate (ditetradecanoyl, n-C14:0) in the cytoplasm. Phosphatidylglycerol synthase (n-C14:0) (EC 2.7.8.5), encoded by ERR1022434.contigs.RAST.CDS.1585 or ERR1022434.contigs.RAST.CDS.627 or ERR1022434.contigs.RAST.CDS.2420.
- H2O + Phosphatidylglycerophosphate (ditetradecanoyl, n-C14:0) -> Phosphatidylglycerol (ditetradecanoyl, n-C14:0) + phosphate in the cytoplasm. phosphatidylglycerol phosphate phosphatase (n-C14:0) (EC 3.1.3.27), encoded by ERR1022434.contigs.RAST.CDS.297 or ERR1022434.contigs.RAST.CDS.1577.
- 2 Phosphatidylglycerol (ditetradecanoyl, n-C14:0) <-> cardiolipin (tetratetradecanoyl, n-C14:0) + Glycerol in the cytoplasm. myristoyl-cardiolipin synthase (EC 2.7.8.-), encoded by ERR1022434.contigs.RAST.CDS.2188 or ERR1022434.contigs.RAST.CDS.771.
- 2 Phosphatidylglycerol (dihexadecanoyl, n-C16:0) <-> cardiolipin (tetrahexadecanoyl, n-C16:0) + Glycerol in the cytoplasm. palmitoyl-cardiolipin synthase (EC 2.7.8.-), encoded by ERR1022434.contigs.RAST.CDS.771 or ERR1022434.contigs.RAST.CDS.2188.
- 2 Phosphatidylglycerol (dioctadecanoyl, n-C18:0) <-> cardiolipin (tetraoctadecanoyl, n-C18:0) + Glycerol in the cytoplasm. stearoyl-cardiolipin synthase (EC 2.7.8.-), encoded by ERR1022434.contigs.RAST.CDS.771 or ERR1022434.contigs.RAST.CDS.2188.
- 2 Phosphatidylglycerol (12-methyl-tetradecanoyl, anteiso-C15) <-> cardiolipin (12-methyl-tetradecanoyl, anteiso-C15) + Glycerol in the cytoplasm. anteisopentadecanoyl-cardiolipin synthase (EC 2.7.8.-), encoded by ERR1022434.contigs.RAST.CDS.771 or ERR1022434.contigs.RAST.CDS.2188.
- 2 Phosphatidylglycerol (14-methyl-hexadecanoyl, anteiso-C17) <-> cardiolipin (14-methyl-hexadecanoyl, anteiso-C17) + Glycerol in the cytoplasm. anteisoheptadecanoyl-cardiolipin synthase (EC 2.7.8.-), encoded by ERR1022434.contigs.RAST.CDS.2188 or ERR1022434.contigs.RAST.CDS.771.
- 2 Phosphatidylglycerol (12-methyltridecanoyl, iso-C14) <-> cardiolipin (12-methyl-tridecanoyl, iso-C14) + Glycerol in the cytoplasm. isotetradecanoyl-cardiolipin synthase (EC 2.7.8.-), encoded by ERR1022434.contigs.RAST.CDS.2188 or ERR1022434.contigs.RAST.CDS.771.
- 2 Phosphatidylglycerol (13-methyltetradecanoyl, iso-C15) <-> cardiolipin (13-methyl-tetradecanoyl, iso-C15) + Glycerol in the cytoplasm. isopentadecanoyl-cardiolipin synthase (EC 2.7.8.-), encoded by ERR1022434.contigs.RAST.CDS.771 or ERR1022434.contigs.RAST.CDS.2188.
- 2 Phosphatidylglycerol (14-methylpentadecanoyl, iso-C16) <-> cardiolipin (14-methyl-pentadecanoyl, iso-C16) + Glycerol in the cytoplasm. isohexadecanoyl-cardiolipin synthase (EC 2.7.8.-), encoded by ERR1022434.contigs.RAST.CDS.2188 or ERR1022434.contigs.RAST.CDS.771.
- 2 Phosphatidylglycerol (15-methyl-hexadecanoyl, iso-C17) <-> cardiolipin (15-methyl-hexadecanoyl, iso-C17) + Glycerol in the cytoplasm. isoheptadecanoyl-cardiolipin synthase (EC 2.7.8.-), encoded by ERR1022434.contigs.RAST.CDS.2188 or ERR1022434.contigs.RAST.CDS.771.
- ATP + Glycerol -> ADP + Glycerol 3-phosphate + H+ in the cytoplasm. Glycerol Kinase (EC 2.7.1.30), encoded by ERR1022434.contigs.RAST.CDS.867.
- Dodecanoyl-ACP (n-C12:0ACP) + Glycerol 3-phosphate -> 1-acyl-sn-glycerol 3-phosphate(2-) + acyl carrier protein in the cytoplasm. glycerol-3-phosphate acyltransferase (C12:0) (EC 2.3.1.15), encoded by ERR1022434.contigs.RAST.CDS.2400 and ERR1022434.contigs.RAST.CDS.3024.
- 1-acyl-sn-glycerol 3-phosphate(2-) + Dodecanoyl-ACP (n-C12:0ACP) -> acyl carrier protein + 1,2-didodecanoyl-sn-glycerol 3-phosphate in the cytoplasm. 1-tetradecanoyl-sn-glycerol 3-phosphate O-acyltransferase (n-C12:0) (EC 2.3.1.51), encoded by ERR1022434.contigs.RAST.CDS.1852 or ERR1022434.contigs.RAST.CDS.109.
- CTP + H+ + 1,2-didodecanoyl-sn-glycerol 3-phosphate -> CDP-1,2-didodecanoylglycerol + Diphosphate in the cytoplasm. CDP-diacylglycerol synthetase (n-C12:0) (EC 2.7.7.41), encoded by ERR1022434.contigs.RAST.CDS.894.
- CDP-1,2-didodecanoylglycerol + Glycerol 3-phosphate -> CMP + H+ + Phosphatidylglycerophosphate (didodecanoyl, n-C12:0) in the cytoplasm. Phosphatidylglycerol synthase (n-C12:0) (EC 2.7.8.5), encoded by ERR1022434.contigs.RAST.CDS.1585 or ERR1022434.contigs.RAST.CDS.627 or ERR1022434.contigs.RAST.CDS.2420.
- H2O + Phosphatidylglycerophosphate (didodecanoyl, n-C12:0) -> Phosphatidylglycerol (didodecanoyl, n-C12:0) + phosphate in the cytoplasm. phosphatidylglycerol phosphate phosphatase (n-C14:0) (EC 3.1.3.27), encoded by ERR1022434.contigs.RAST.CDS.297 or ERR1022434.contigs.RAST.CDS.1577.
- 1-acyl-sn-glycerol 3-phosphate(2-) + H2O -> laurate + Glycerol 3-phosphate + H+ in the cytoplasm. Lysophospholipase L1 (2-acylglycerophosphotidate, n-C12:0) (EC 3.1.1.5), encoded by ERR1022434.contigs.RAST.CDS.385.
- Glycerol 3-phosphate + Myristoyl-ACP (n-C14:0ACP) -> 1-tetradecanoyl-sn-glycerol 3-phosphate + acyl carrier protein in the cytoplasm. glycerol-3-phosphate acyltransferase (C14:0) (EC 2.3.1.15), encoded by ERR1022434.contigs.RAST.CDS.3024 and ERR1022434.contigs.RAST.CDS.2400.
- 1-tetradecanoyl-sn-glycerol 3-phosphate + Myristoyl-ACP (n-C14:0ACP) -> acyl carrier protein + 1,2-ditetradecanoyl-sn-glycerol 3-phosphate in the cytoplasm. 1-tetradecanoyl-sn-glycerol 3-phosphate O-acyltransferase (n-C14:0) (EC 2.3.1.51), encoded by ERR1022434.contigs.RAST.CDS.1852 or ERR1022434.contigs.RAST.CDS.109.
- 1-tetradecanoyl-sn-glycerol 3-phosphate + H2O -> Glycerol 3-phosphate + H+ + tetradecanoate (n-C14:0) in the cytoplasm. Lysophospholipase L1 (2-acylglycerophosphotidate, n-C14:0) (EC 3.1.1.5), encoded by ERR1022434.contigs.RAST.CDS.385.
- Glycerol 3-phosphate + cis-tetradec-7-enoyl-[acyl-carrier protein] (n-C14:1) -> 1-tetradec-7-enoyl-sn-glycerol 3-phosphate + acyl carrier protein in the cytoplasm. glycerol-3-phosphate acyltransferase (C14:1) (EC 2.3.1.15), encoded by ERR1022434.contigs.RAST.CDS.3024 and ERR1022434.contigs.RAST.CDS.2400.
- 1-tetradec-7-enoyl-sn-glycerol 3-phosphate + cis-tetradec-7-enoyl-[acyl-carrier protein] (n-C14:1) -> acyl carrier protein + 1,2-ditetradec-7-enoyl-sn-glycerol 3-phosphate in the cytoplasm. 1-tetradec-7-enoyl-sn-glycerol 3-phosphate O-acyltransferase (n-C14:1) (EC 2.3.1.51), encoded by ERR1022434.contigs.RAST.CDS.1852 or ERR1022434.contigs.RAST.CDS.109.
- CTP + H+ + 1,2-ditetradec-7-enoyl-sn-glycerol 3-phosphate -> CDP-1,2-ditetradec-7-enoylglycerol + Diphosphate in the cytoplasm. CDP-diacylglycerol synthetase (n-C14:1) (EC 2.7.7.41), encoded by ERR1022434.contigs.RAST.CDS.894.
- CDP-1,2-ditetradec-7-enoylglycerol + Glycerol 3-phosphate -> CMP + H+ + Phosphatidylglycerophosphate (ditetradec-7-enoyl, n-C14:1) in the cytoplasm. Phosphatidylglycerol synthase (n-C14:1) (EC 2.7.8.5), encoded by ERR1022434.contigs.RAST.CDS.627 or ERR1022434.contigs.RAST.CDS.2420 or ERR1022434.contigs.RAST.CDS.1585.
- H2O + Phosphatidylglycerophosphate (ditetradec-7-enoyl, n-C14:1) -> Phosphatidylglycerol (ditetradec-7-enoyl, n-C14:1) + phosphate in the cytoplasm. phosphatidylglycerol phosphate phosphatase (n-C14:1) (EC 3.1.3.27), encoded by ERR1022434.contigs.RAST.CDS.1577 or ERR1022434.contigs.RAST.CDS.297.
- 1-tetradec-7-enoyl-sn-glycerol 3-phosphate + H2O -> Glycerol 3-phosphate + H+ + tetradecenoate (n-C14:1) in the cytoplasm. Lysophospholipase L1 (2-acylglycerophosphotidate, n-C14:1) (EC 3.1.1.5), encoded by ERR1022434.contigs.RAST.CDS.385.
- Glycerol 3-phosphate + Palmitoyl-ACP (n-C16:0ACP) -> 1-hexadecanoyl-sn-glycerol 3-phosphate + acyl carrier protein in the cytoplasm. glycerol-3-phosphate acyltransferase (C16:0) (EC 2.3.1.15), encoded by ERR1022434.contigs.RAST.CDS.3024 and ERR1022434.contigs.RAST.CDS.2400.
- 1-hexadecanoyl-sn-glycerol 3-phosphate + Palmitoyl-CoA (n-C16:0CoA) -> CoA + 1,2-dihexadecanoyl-sn-glycerol 3-phosphate in the cytoplasm. palmitoyl-1-acylglycerol-3-phosphate O-acyltransferase (EC 2.3.1.51), encoded by ERR1022434.contigs.RAST.CDS.109 or ERR1022434.contigs.RAST.CDS.1852.
- CTP + H+ + 1,2-dihexadecanoyl-sn-glycerol 3-phosphate -> CDP-1,2-dihexadecanoylglycerol + Diphosphate in the cytoplasm. CDP-diacylglycerol synthetase (n-C16:0) (EC 2.7.7.41), encoded by ERR1022434.contigs.RAST.CDS.894.
- CDP-1,2-dihexadecanoylglycerol + Glycerol 3-phosphate -> CMP + H+ + Phosphatidylglycerophosphate (dihexadecanoyl, n-C16:0) in the cytoplasm. Phosphatidylglycerol synthase (n-C16:0) (EC 2.7.8.5), encoded by ERR1022434.contigs.RAST.CDS.1585 or ERR1022434.contigs.RAST.CDS.627 or ERR1022434.contigs.RAST.CDS.2420.
- H2O + Phosphatidylglycerophosphate (dihexadecanoyl, n-C16:0) -> Phosphatidylglycerol (dihexadecanoyl, n-C16:0) + phosphate in the cytoplasm. phosphatidylglycerol phosphate phosphatase (n-C16:0) (EC 3.1.3.27), encoded by ERR1022434.contigs.RAST.CDS.1577 or ERR1022434.contigs.RAST.CDS.297.
- 1-hexadecanoyl-sn-glycerol 3-phosphate + Palmitoyl-ACP (n-C16:0ACP) -> acyl carrier protein + 1,2-dihexadecanoyl-sn-glycerol 3-phosphate in the cytoplasm. 1-hexadecanoyl-sn-glycerol 3-phosphate O-acyltransferase (n-C16:0) (EC 2.3.1.51), encoded by ERR1022434.contigs.RAST.CDS.1852 or ERR1022434.contigs.RAST.CDS.109.
- 1-hexadecanoyl-sn-glycerol 3-phosphate + H2O -> Glycerol 3-phosphate + H+ + Hexadecanoate (n-C16:0) in the cytoplasm. Lysophospholipase L1 (2-acylglycerophosphotidate, n-C16:0) (EC 3.1.1.5), encoded by ERR1022434.contigs.RAST.CDS.385.
- Glycerol 3-phosphate + cis-hexadec-9-enoyl-[acyl-carrier protein] (n-C16:1) -> 1-hexadec-9-enoyl-sn-glycerol 3-phosphate + acyl carrier protein in the cytoplasm. glycerol-3-phosphate acyltransferase (C16:1) (EC 2.3.1.15), encoded by ERR1022434.contigs.RAST.CDS.3024 and ERR1022434.contigs.RAST.CDS.2400.
- 1-hexadec-9-enoyl-sn-glycerol 3-phosphate + cis-hexadec-9-enoyl-[acyl-carrier protein] (n-C16:1) -> acyl carrier protein + 1,2-dihexadec-9-enoyl-sn-glycerol 3-phosphate in the cytoplasm. 1-hexadec-7-enoyl-sn-glycerol 3-phosphate O-acyltransferase (n-C16:1) (EC 2.3.1.51), encoded by ERR1022434.contigs.RAST.CDS.109 or ERR1022434.contigs.RAST.CDS.1852.
- CTP + H+ + 1,2-dihexadec-9-enoyl-sn-glycerol 3-phosphate -> CDP-1,2-dihexadec-9-enoylglycerol + Diphosphate in the cytoplasm. CDP-diacylglycerol synthetase (n-C16:1) (EC 2.7.7.41), encoded by ERR1022434.contigs.RAST.CDS.894.
- CDP-1,2-dihexadec-9-enoylglycerol + Glycerol 3-phosphate -> CMP + H+ + Phosphatidylglycerophosphate (dihexadec-9-enoyl, n-C16:1) in the cytoplasm. Phosphatidylglycerol synthase (n-C16:1) (EC 2.7.8.5), encoded by ERR1022434.contigs.RAST.CDS.2420 or ERR1022434.contigs.RAST.CDS.627 or ERR1022434.contigs.RAST.CDS.1585.
- H2O + Phosphatidylglycerophosphate (dihexadec-9-enoyl, n-C16:1) -> Phosphatidylglycerol (dihexadec-9-enoyl, n-C16:1) + phosphate in the cytoplasm. phosphatidylglycerol phosphate phosphatase (n-C16:1) (EC 3.1.3.27), encoded by ERR1022434.contigs.RAST.CDS.1577 or ERR1022434.contigs.RAST.CDS.297.
- 1-hexadec-9-enoyl-sn-glycerol 3-phosphate + H2O -> Glycerol 3-phosphate + H+ + Hexadecenoate (n-C16:1) in the cytoplasm. Lysophospholipase L1 (2-acylglycerophosphotidate, n-C16:1) (EC 3.1.1.5), encoded by ERR1022434.contigs.RAST.CDS.385.
- Glycerol 3-phosphate + Octadecanoyl-ACP (n-C18:0ACP) -> 1-octadecanoyl-sn-glycerol 3-phosphate + acyl carrier protein in the cytoplasm. glycerol-3-phosphate acyltransferase (C18:0) (EC 2.3.1.15), encoded by ERR1022434.contigs.RAST.CDS.3024 and ERR1022434.contigs.RAST.CDS.2400.
- 1-octadecanoyl-sn-glycerol 3-phosphate + Stearoyl-CoA (n-C18:0CoA) -> CoA + 1,2-dioctadecanoyl-sn-glycerol 3-phosphate in the cytoplasm. stearoyl-1-acylglycerol-3-phosphate O-acyltransferase (EC 2.3.1.51), encoded by ERR1022434.contigs.RAST.CDS.109 or ERR1022434.contigs.RAST.CDS.1852.
- CTP + H+ + 1,2-dioctadecanoyl-sn-glycerol 3-phosphate -> CDP-1,2-dioctadecanoylglycerol + Diphosphate in the cytoplasm. CDP-diacylglycerol synthetase (n-C18:0) (EC 2.7.7.41), encoded by ERR1022434.contigs.RAST.CDS.894.
- CDP-1,2-dioctadecanoylglycerol + Glycerol 3-phosphate -> CMP + H+ + Phosphatidylglycerophosphate (dioctadecanoyl, n-C18:0) in the cytoplasm. Phosphatidylglycerol synthase (n-C18:0) (EC 2.7.8.5), encoded by ERR1022434.contigs.RAST.CDS.1585 or ERR1022434.contigs.RAST.CDS.627 or ERR1022434.contigs.RAST.CDS.2420.
- H2O + Phosphatidylglycerophosphate (dioctadecanoyl, n-C18:0) -> Phosphatidylglycerol (dioctadecanoyl, n-C18:0) + phosphate in the cytoplasm. phosphatidylglycerol phosphate phosphatase (n-C18:0) (EC 3.1.3.27), encoded by ERR1022434.contigs.RAST.CDS.297 or ERR1022434.contigs.RAST.CDS.1577.
- CDP-1,2-dioctadecanoylglycerol + L-serine -> CMP + H+ + phosphatidylserine (dioctadecanoyl, n-C18:0) in the cytoplasm. Phosphatidylserine syntase (n-C18:0) (EC 2.7.8.8), no gene assigned.
- H+ + phosphatidylserine (dioctadecanoyl, n-C18:0) -> CO2 + phosphatidylethanolamine (dioctadecanoyl, n-C18:0) in the cytoplasm. Phosphatidylserine decarboxylase (n-C18:0) (EC 4.1.1.65), no gene assigned.
- 1-octadecanoyl-sn-glycerol 3-phosphate + Octadecanoyl-ACP (n-C18:0ACP) -> acyl carrier protein + 1,2-dioctadecanoyl-sn-glycerol 3-phosphate in the cytoplasm. 1-octadecanoyl-sn-glycerol 3-phosphate O-acyltransferase (n-C18:0) (EC 2.3.1.51), encoded by ERR1022434.contigs.RAST.CDS.109 or ERR1022434.contigs.RAST.CDS.1852.
- 1-octadecanoyl-sn-glycerol 3-phosphate + H2O -> Glycerol 3-phosphate + H+ + octadecanoate (n-C18:0) in the cytoplasm. Lysophospholipase L1 (2-acylglycerophosphotidate, n-C18:0) (EC 3.1.1.5), encoded by ERR1022434.contigs.RAST.CDS.385.
- Glycerol 3-phosphate + cis-octadec-11-enoyl-[acyl-carrier protein] (n-C18:1) -> 1-octadec-11-enoyl-sn-glycerol 3-phosphate + acyl carrier protein in the cytoplasm. glycerol-3-phosphate acyltransferase (C18:1) (EC 2.3.1.15), encoded by ERR1022434.contigs.RAST.CDS.2400 and ERR1022434.contigs.RAST.CDS.3024.
- 1-octadec-11-enoyl-sn-glycerol 3-phosphate + cis-octadec-11-enoyl-[acyl-carrier protein] (n-C18:1) -> acyl carrier protein + 1,2-dioctadec-11-enoyl-sn-glycerol 3-phosphate in the cytoplasm. 1-octadec-7-enoyl-sn-glycerol 3-phosphate O-acyltransferase (n-C18:1) (EC 2.3.1.51), encoded by ERR1022434.contigs.RAST.CDS.109 or ERR1022434.contigs.RAST.CDS.1852.
- CTP + H+ + 1,2-dioctadec-11-enoyl-sn-glycerol 3-phosphate -> CDP-1,2-dioctadec-11-enoylglycerol + Diphosphate in the cytoplasm. CDP-diacylglycerol synthetase (n-C18:1) (EC 2.7.7.41), encoded by ERR1022434.contigs.RAST.CDS.894.
- CDP-1,2-dioctadec-11-enoylglycerol + Glycerol 3-phosphate -> CMP + H+ + Phosphatidylglycerophosphate (dioctadec-11-enoyl, n-C18:1) in the cytoplasm. Phosphatidylglycerol synthase (n-C18:1) (EC 2.7.8.5), encoded by ERR1022434.contigs.RAST.CDS.1585 or ERR1022434.contigs.RAST.CDS.627 or ERR1022434.contigs.RAST.CDS.2420.
- H2O + Phosphatidylglycerophosphate (dioctadec-11-enoyl, n-C18:1) -> Phosphatidylglycerol (dioctadec-11-enoyl, n-C18:1) + phosphate in the cytoplasm. phosphatidylglycerol phosphate phosphatase (n-C18:1) (EC 3.1.3.27), encoded by ERR1022434.contigs.RAST.CDS.297 or ERR1022434.contigs.RAST.CDS.1577.
- 1-octadec-11-enoyl-sn-glycerol 3-phosphate + H2O -> Glycerol 3-phosphate + H+ + octadecenoate (n-C18:1) in the cytoplasm. Lysophospholipase L1 (2-acylglycerophosphotidate, n-C18:1) (EC 3.1.1.5), encoded by ERR1022434.contigs.RAST.CDS.385.
- fa4coa,Anteiso-C15:0 CoA Anteisopentadecanoyl-CoA + Glycerol 3-phosphate + H+ -> 1-anteisopentadecanoyl-sn-glycerol 3-phosphate (12-methyl-tetradecanoyl, anteiso-C15) + CoA in the cytoplasm. anteisopentadecanoyl-glycerol-3-phosphate O-acyltransferase (EC 2.3.1.15), encoded by ERR1022434.contigs.RAST.CDS.3024 and ERR1022434.contigs.RAST.CDS.2400.
- 1-anteisopentadecanoyl-sn-glycerol 3-phosphate (12-methyl-tetradecanoyl, anteiso-C15) + fa4coa,Anteiso-C15:0 CoA Anteisopentadecanoyl-CoA -> CoA + H+ + 1,2-dianteisopentadecanoyl-sn-glycerol 3-phosphate (12-methyl-tetradecanoyl, anteiso-C15) in the cytoplasm. anteisopentadecanoyl-1-acylglycerol-3-phosphate O-acyltransferase (EC 2.3.1.51), encoded by ERR1022434.contigs.RAST.CDS.1852 or ERR1022434.contigs.RAST.CDS.109.
- CTP + H+ + 1,2-dianteisopentadecanoyl-sn-glycerol 3-phosphate (12-methyl-tetradecanoyl, anteiso-C15) -> CDP-1,2-dianteisopentadecanoylglycerol (12-methyl-tetradecanoyl, anteiso-C15) + Diphosphate in the cytoplasm. anteisopentadecanoyl-phosphatidate cytidylyltransferase (EC 2.7.7.41), encoded by ERR1022434.contigs.RAST.CDS.894.
- CDP-1,2-dianteisopentadecanoylglycerol (12-methyl-tetradecanoyl, anteiso-C15) + Glycerol 3-phosphate -> CMP + H+ + Phosphatidylglycerophosphate (12-methyl-tetradecanoyl, anteiso-C15) in the cytoplasm. anteisopentadecanoyl-CDPdiacylglycerolsn-glycerol-3-phosphate 3-phosphatidyltransferase (EC 2.7.8.5), encoded by ERR1022434.contigs.RAST.CDS.2420 or ERR1022434.contigs.RAST.CDS.627 or ERR1022434.contigs.RAST.CDS.1585.

Subsystem: Glycerophospholipid metabolism